Amino Acid Metabolism in Nitrosomonas europaea
Subsystem of Canto-Encalada2022-FBA of simultaneous degradation of ammonia and pollutants (sys-bio/antimony), a genome-scale metabolic model of Nitrosomonas europaea. It holds 3 reactions and 2 genes.
The model file names no subsystems; reactions are grouped by the subsystem or pathway that their identifiers have in BiGG, VMH, KEGG or MetaCyc, so a group may be only a fragment of its pathway.

- Acetyl-CoA + 2-Oxoglutarate + H2O → CoA + H+ + 2 Hydroxybutane 1 2 4 tricarboxylate in the cytosol. Homocitrate synthase, encoded by ALW85_RS06875.
- N2-Acetyl-L-ornithine + L-Glutamate ⇌ N-Acetyl-L-glutamate + Ornithine in the cytosol. Ornithine transacetylase (EC 2.3.1.35), encoded by ALW85_RS11565.
- O-Phospho-L-serine + L-Threonine → L-Serine + L-Threonine O-3-phosphate in the cytosol. Threonine phosphotransferase, no gene assigned.